GCF_964063395.1_Pediococcus_parvulus_F2-sp2-RGJ_protein_gapfilled_noO2_appliedMedium (Shinzen31/content): Riboflavin metabolism
Organism: an organism or community that the file does not name
3 reactions and 2 genes.
The model file names no subsystems; reactions are grouped by the subsystem or pathway that their identifiers have in BiGG, VMH, KEGG or MetaCyc, so a group may be only a fragment of its pathway.

reaction | equation | compartment | EC | gene rule | PMID
ATP:riboflavin 5'-phosphotransferase | Riboflavin + ATP → FMN + ADP + H+ | cytosol | 2.7.1.26 | WP_260266882.1 | -
ATP:FMN adenylyltransferase | ATP + FMN → FAD + PPi | cytosol | 2.7.7.2 | WP_260266882.1 | -
pyrimidine phosphatase | 5-Amino-6--5-phosphoribitylaminouracil + H2O → 4--1-D-Ribitylamino-5-aminouracil + Phosphate | cytosol | 3.1.3.-, 3.1.3.104 | WP_367369688.1 | -

Genes: WP_260266882.1, WP_367369688.1